One subsystem of scoGEM, a genome-scale metabolic model of Streptomyces coelicolor A3(2): 1 reaction and 2 genes.
The model file names no subsystems; reactions are grouped by the subsystem or pathway that their identifiers have in BiGG, VMH, KEGG or MetaCyc, so a group may be only a fragment of its pathway.

reaction | equation | compartment | EC | gene rule | PMID
alpha-D-ribose 1-methylphosphonate 5-triphosphate synthase | ATP + methylphosphonate -> Adenine + alpha-D-ribose-1-methylphosphonate-5-triphosphate | cytoplasm | 2.7.8.37 | SCO6111 or SCO7680 | -

Genes: SCO6111, SCO7680

Subsystem: methylphosphonate degradation II